Folate biosynthesis in an organism or community that the file does not name
Subsystem of SRR9220267.asm1 (Gibbons-Lab/2021_microbiome_course_data), a genome-scale metabolic model of an organism or community that the file does not name. It holds 5 reactions and 5 genes.
The model file names no subsystems; reactions are grouped by the subsystem or pathway that their identifiers have in BiGG, VMH, KEGG or MetaCyc, so a group may be only a fragment of its pathway.

reaction | equation | compartment | EC | gene rule | PMID
Dihydrofolate:NAD+ oxidoreductase | Folate + H+ + Nicotinamide adenine dinucleotide - reduced → 7,8-Dihydrofolate + Nicotinamide adenine dinucleotide | cytosol | 1.5.1.3 | k141_264_47 or k141_302_63 | -
Dihydroneopterin aldolase | Dihydroneopterin → 2 Amino 4 hydroxy 6 hydroxymethyl 7 8 dihydropteridine + Glycolaldehyde | cytosol | - | k141_32_9 or k141_52_21 | -
Dihydropteroate synthase | 2 Amino 4 hydroxy 6 hydroxymethyl 7 8 dihydropteridine + 4-Aminobenzoate → Dihydropteroate + H2O | cytosol | - | k141_68_46 | -
5,6,7,8-Tetrahydrofolate:NAD+ oxidoreductase | Folate + 2 H+ + 2 Nicotinamide adenine dinucleotide - reduced → 2 Nicotinamide adenine dinucleotide + 5,6,7,8-Tetrahydrofolate | cytosol | 1.5.1.3 | k141_264_47 or k141_302_63 | -
5,6,7,8-Tetrahydrofolate:NADP+ oxidoreductase | Folate + 2 H+ + 2 Nicotinamide adenine dinucleotide phosphate - reduced → 2 Nicotinamide adenine dinucleotide phosphate + 5,6,7,8-Tetrahydrofolate | cytosol | 1.5.1.3 | k141_264_47 or k141_302_63 | -